A KEGG organism pathway
Organism: Synechocystis sp. PCC 6803 GT-S (Prokaryotes > Bacteria > Cyanobacteriota > Synechocystis)
Derived from the reference map by orthology, which does not show that the pathway is active here.

Reactions
* D-Glucose 1-phosphate => dTDP-glucose. dTTP + D-Glucose 1-phosphate <=> Diphosphate + dTDP-glucose (R02328, EC 2.7.7.24). Catalysed by glucose-1-phosphate thymidylyltransferase: rfbA (SYNGTS_2253).
* dTDP-glucose => dTDP-4-oxo-6-deoxy-D-glucose. dTDP-glucose <=> dTDP-4-oxo-6-deoxy-D-glucose + H2O (R06513, EC 4.2.1.46). Catalysed by dTDP-glucose 4,6-dehydratase: rfbB (SYNGTS_2556).

Compounds on the reference map, across all species
D-Glucose 1-phosphate; dTDP-glucose; dTDP-4-amino-4,6-dideoxy-D-glucose; Acarbose; dTDP-4-oxo-6-deoxy-D-glucose; Validamycin A; 2-epi-5-epi-Valiolone; 2-epi-5-epi-Valiolone 7-phosphate; 5-epi-Valiolone 7-phosphate; 5-epi-Valiolone; 2-Keto-5-epi-valiolone; Valienone; Valienone 7-phosphate; Salbostatin; Cetoniacytone A; Validoxylamine A; alpha-D-Sedoheptulopyranose 7-phosphate; Acarbose 7IV-phosphate; 5-epi-Valiolol 7-phosphate; 1-epi-Valienol 7-phosphate; 1,7-Diphospho-1-epi-valienol; NDP-1-epi-valienol 7-phosphate; dTDP-acarviose-7-phosphate; 1-epi-Valienol 1-phosphate; NDP-1-epi-valienol; Salbostatin 6'-phosphate; Validamine 7-phosphate; Validone 7-phosphate; Validoxylamine A 7'-phosphate; 2-Amino-5-epi-valiolone; 2-Aminovalienone; Cetoniacytone B; Validamycin B; Valienol 1-phosphate; GDP-valienol; Valienol 7-phosphate

This pathway is Acarbose and validamycin biosynthesis - Synechocystis sp. PCC 6803 GT-S.
KEGG pathway syy00525
Class: Metabolism > Biosynthesis of other secondary metabolites

Related pathways
* Pentose phosphate pathway; Amino sugar and nucleotide sugar metabolism
